Glyoxylate and dicarboxylate metabolism in Methanohalophilus mahii (strain ATCC 35705 / DSM 5219 / SLP)
Subsystem of Path2Models BMID000000140339, a genome-scale metabolic model of Methanohalophilus mahii (strain ATCC 35705 / DSM 5219 / SLP). It holds 14 reactions and 17 genes.
The model assigns no subsystems; reactions are grouped by the KEGG pathway of their KEGG reaction, so a group may be only a fragment of its pathway. Arrows are two-way because the pipeline did not curate directions.

1. isocitrate hydro-lyase (cis-aconitate-forming), EC 4.2.1.3
   H2O + cis-aconitate(3-) <-> isocitrate(3-)  (intracellular)
   Genes: acnA [Mmah_0478]

2. citrate hydro-lyase (cis-aconitate-forming), EC 4.2.1.3, 4.2.1.4
   H2O + cis-aconitate(3-) <-> citrate  (intracellular)
   Genes: acnA [Mmah_0478] or MetaCyc_GHP5_488_MONOMER or MetaCyc_GHP5_1824_MONOMER or MetaCyc_GHP5_1825_MONOMER

3. acetyl-CoA:oxaloacetate C-acetyltransferase (thioester-hydrolysing), EC 2.3.3.1, 2.3.3.3, 4.1.3.7
   H2O + acetyl-CoA(4-) + oxaloacetate <-> H(+) + CoA + citrate  (intracellular)

4. Acetyl-CoA:acetyl-CoA C-acetyltransferase, EC 2.3.1.16, 2.3.1.9
   CoA + acetoacetyl-CoA(4-) <-> 2 acetyl-CoA(4-)  (intracellular)
   Genes: MMAH_RS00825 [Mmah_0165]

5. L-Glutamate:ammonia ligase (ADP-forming), EC 6.3.1.2
   H(+) + L-glutamine zwitterion + ADP + phosphate <-> NH4(+) + ATP + L-glutamate  (intracellular)
   Genes: glnA [Mmah_0216] or glnA [Mmah_1788] or MetaCyc_GHP5_217_MONOMER or MetaCyc_GHP5_1841_MONOMER

6. glycine synthase, EC 1.4.4.2, 1.8.1.4, 2.1.2.10
   glycine + (6S)-5,6,7,8-tetrahydrofolate + NAD(+) <-> NADH(2-) + CO(2) + NH4(+) + (6R)-5,10-methylenetetrahydrofolate  (intracellular)
   Genes: MetaCyc_GHP5_1993_MONOMER

7. 5,10-Methylenetetrahydrofolate:glycine hydroxymethyltransferase, EC 2.1.2.1
   (6R)-5,10-methylenetetrahydrofolate + H2O + glycine <-> L-serine + (6S)-5,6,7,8-tetrahydrofolate  (intracellular)
   Genes: glyA [Mmah_1915] or MetaCyc_GHP5_1972_MONOMER

8. L-Serine:glyoxylate aminotransferase, EC 2.6.1.45
   L-serine + glyoxylate <-> glycine + 3-hydroxypyruvate  (intracellular)
   Genes: glyA [Mmah_1915]

9. 10-Formyltetrahydrofolate amidohydrolase, EC 3.5.1.10
   H2O + 10-formyltetrahydrofolate(2-) <-> H(+) + formate + (6S)-5,6,7,8-tetrahydrofolate  (intracellular)
   Genes: MetaCyc_GHP5_1973_MONOMER

10. (S)-malate:NAD+ oxidoreductase, EC 1.1.1.299, 1.1.1.37, 1.1.1.38
   H(+) + NADH(2-) + oxaloacetate <-> NAD(+) + (S)-malate  (intracellular)
   Genes: mdh [Mmah_1107] or MetaCyc_GHP5_1144_MONOMER

11. D-Ribulose 1,5-bisphosphate oxygenase, EC 4.1.1.-, 4.1.1.39
   2 H(+) + 3-phospho-D-glycerate + 2-phosphonatoglycolate(3-) <-> D-ribulose 1,5-bisphosphate(4-) + dioxygen  (intracellular)
   Genes: MMAH_RS04670 [Mmah_0928]

12. hydrogen-peroxide:hydrogen-peroxide oxidoreductase, EC 1.11.1.21, 1.11.1.6
   2 H2O + dioxygen <-> 2 hydrogen peroxide  (intracellular)
   Genes: MetaCyc_GHP5_2059_MONOMER

13. (3R)-3-Hydroxybutanoyl-CoA hydro-lyase, EC 1.1.1.36, 4.2.1.55
   H2O + crotonoyl-CoA(4-) <-> (R)-3-hydroxybutanoyl-CoA(4-)  (intracellular)

14. 2-Phosphoglycolate phosphohydrolase, EC 3.1.3.18
   H2O + 2-phosphonatoglycolate(3-) <-> glycolate + phosphate  (intracellular)
   Genes: MetaCyc_GHP5_250_MONOMER

Genes: acnA, MetaCyc_GHP5_488_MONOMER, MetaCyc_GHP5_1824_MONOMER, MetaCyc_GHP5_1825_MONOMER, mdh, MetaCyc_GHP5_1144_MONOMER, MMAH_RS00825, glnA, MetaCyc_GHP5_217_MONOMER, MetaCyc_GHP5_1841_MONOMER, glyA, MetaCyc_GHP5_1972_MONOMER, MMAH_RS04670, MetaCyc_GHP5_250_MONOMER, MetaCyc_GHP5_1973_MONOMER, MetaCyc_GHP5_1993_MONOMER, MetaCyc_GHP5_2059_MONOMER